Sterol Biosynthesis in an organism or community that the file does not name
Subsystem of SRR9275402.asm1 (Gibbons-Lab/2021_microbiome_course_data), a genome-scale metabolic model of an organism or community that the file does not name. It holds 4 reactions and 1 gene.
The model file names no subsystems; reactions are grouped by the subsystem or pathway that their identifiers have in BiGG, VMH, KEGG or MetaCyc, so a group may be only a fragment of its pathway.

1. Hydroxymethylglutaryl CoA reductase (HMGCOAR), EC 1.1.1.34
   CoA + R Mevalonate + 2 NADP+ ⇌ 2 H+ + Hydroxymethylglutaryl CoA + 2 NADPH  (cytosol)

2. Mevalonate kinase  atp (MEVK1), EC 2.7.1.36
   ATP + R Mevalonate → R 5 Phosphomevalonate + ADP + H+  (cytosol)
   Genes: k141_250_127

3. Phosphomevalonate kinase (PMEVK), EC 2.7.4.2
   R 5 Phosphomevalonate + ATP → R 5 Diphosphomevalonate + ADP  (cytosol)

4. Diphosphomevalonate decarboxylase (DPMVD), EC 4.1.1.33
   R 5 Diphosphomevalonate + ATP → ADP + CO2 + Isopentenyl diphosphate + Phosphate  (cytosol)